Alginate biosynthesis in an organism or community that the file does not name
Subsystem of SRR9274607.asm1 (Gibbons-Lab/2021_microbiome_course_data), a genome-scale metabolic model of an organism or community that the file does not name. It holds 4 reactions and 2 genes.
The model file names no subsystems; reactions are grouped by the subsystem or pathway that their identifiers have in BiGG, VMH, KEGG or MetaCyc, so a group may be only a fragment of its pathway.

1. GDP mannose 6 dehydrogenase (GDPMANNDH)
   GDP-D-mannose + H2O + 2 NAD+ => GDP D mannuronate + 3 H+ + 2 NADH  (cytosol)
   Genes: k141_845_163

2. Prealginate biosynthesis from KT2440 (PALGSKT)
   5 GDP D mannuronate [cytosol] + H2O [cytosol] => 5 GDP [cytosol] + 5 H+ [periplasm] + Prealginate KT2440 beta 1 4 linked copolymers of beta D mannuronic acid 5 units [periplasm]

3. O Acetylation of Alginate  5 units   acetyl coa dependent (ALGAC5)
   5 Acetyl-CoA [cytosol] + Prealginate KT2440 beta 1 4 linked copolymers of beta D mannuronic acid 5 units [periplasm] => Alginate 5 units of D mannuronate completelly acetylated [periplasm] + 5 CoA [cytosol]
   Genes: k141_128_12

4. Alginate secretion  AlgE dependent (ALGSex6)
   Alginate 5 units of D mannuronate completelly acetylated [periplasm] => Alginate 5 units of D mannuronate completelly acetylated [extracellular space]